kegg:Terpenoid backbone biosynthesis in Escherichia coli K-12
Subsystem of Escherichia coli str. K-12 substr. MG1655 (brsynth/rpExtractSink), a genome-scale metabolic model of Escherichia coli K-12. It holds 11 reactions and 11 genes.
The model file names no subsystems; reactions are grouped by the subsystem or pathway that their identifiers have in BiGG, VMH, KEGG or MetaCyc, so a group may be only a fragment of its pathway.

1. R1D0E6BA2, EC 2.2.1.7
   H(+) + pyruvate + D-glyceraldehyde 3-phosphate => CO2 + 1-deoxy-D-xylulose 5-phosphate  (cytoplasm)
   Genes: DXS_ECOLI

2. R44EABFA5, EC 1.1.1.267
   H(+) + NADPH + 1-deoxy-D-xylulose 5-phosphate => 2-C-methyl-D-erythritol 4-phosphate + NADP(+)  (cytoplasm)
   Genes: DXR_ECOLI

3. RA5E05149, EC 2.7.7.60
   H(+) + 2-C-methyl-D-erythritol 4-phosphate + CTP => diphosphate + 4-CDP-2-C-methyl-D-erythritol  (cytoplasm)
   Genes: ISPD_ECOLI

4. R6DC5ED65, EC 2.7.1.148
   4-CDP-2-C-methyl-D-erythritol + ATP => H(+) + 4-CDP-2-C-methyl-D-erythritol 2-phosphate + ADP  (cytoplasm)
   Genes: ISPE_ECOLI

5. R870CDBC7, EC 4.6.1.12
   4-CDP-2-C-methyl-D-erythritol 2-phosphate => 2-C-methyl-D-erythritol 2,4-cyclic diphosphate + CMP  (cytoplasm)
   Genes: ISPF_ECOLI

6. R43732CB3_1, EC 2.3.1.9
   CoA + acetoacetyl-CoA <=> 2 acetyl-CoA  (cytoplasm)
   Genes: ATOB_ECOLI

7. R43732CB3_2, EC 2.3.1.9
   CoA + acetoacetyl-CoA => 2 acetyl-CoA  (cytoplasm)
   Genes: FADA_ECOLI or FADI_ECOLI

8. R4D22A370, EC 5.3.3.2
   dimethylallyl diphosphate <=> isopentenyl diphosphate  (cytoplasm)
   Genes: IDI_ECOLI

9. R4E5FD3D5, EC 2.5.1.10
   (2E)-geranyl diphosphate + isopentenyl diphosphate => diphosphate + (2E,6E)-farnesyl diphosphate  (cytoplasm)
   Genes: ISPA_ECOLI

10. RB4A5D09E, EC 2.5.1.90
   (2E,6E)-farnesyl diphosphate + 5 isopentenyl diphosphate => 5 diphosphate + all-trans-octaprenyl diphosphate  (cytoplasm)
   Genes: ISPB_ECOLI

11. RBCEFD4FC, EC 2.5.1.1
   dimethylallyl diphosphate + isopentenyl diphosphate => (2E)-geranyl diphosphate + diphosphate  (cytoplasm)
   Genes: ISPA_ECOLI

Genes: DXS_ECOLI, ATOB_ECOLI, FADA_ECOLI, FADI_ECOLI, DXR_ECOLI, IDI_ECOLI, ISPA_ECOLI, ISPE_ECOLI, ISPF_ECOLI, ISPD_ECOLI, ISPB_ECOLI